# Arginine biosynthesis - Asticcacaulis sp. DW145
KEGG pathway astd00220
Organism: Asticcacaulis sp. DW145 (Prokaryotes > Bacteria > Alphaproteobacteria > Asticcacaulis)
Derived from the reference map by orthology, which does not show that the pathway is active here.
Only part of this genome's gene assignments is listed here.
Class: Metabolism > Amino acid metabolism

Ornithine biosynthesis, glutamate => ornithine (module M00028, complete in this genome)
1) L-Glutamate => N-Acetyl-L-glutamate. Acetyl-CoA + L-Glutamate <=> CoA + N-Acetyl-L-glutamate (R00259, EC 2.3.1.1). Catalysed by glutamate N-acetyltransferase / amino-acid N-acetyltransferase: argJ (ATDW_23280).
2) N-Acetyl-L-glutamate => N-Acetyl-L-glutamate 5-phosphate. ATP + N-Acetyl-L-glutamate <=> ADP + N-Acetyl-L-glutamate 5-phosphate (R02649, EC 2.7.2.8). Catalysed by acetylglutamate kinase: argB (ATDW_15680).
3) N-Acetyl-L-glutamate 5-phosphate => N-Acetyl-L-glutamate 5-semialdehyde. N-Acetyl-L-glutamate 5-semialdehyde + Orthophosphate + NADP+ <=> N-Acetyl-L-glutamate 5-phosphate + NADPH + H+ (R03443, EC 1.2.1.38). Catalysed by N-acetyl-gamma-glutamyl-phosphate reductase: argC (ATDW_28330).
4) N-Acetyl-L-glutamate 5-semialdehyde => N-Acetylornithine. N-Acetylornithine + 2-Oxoglutarate <=> N-Acetyl-L-glutamate 5-semialdehyde + L-Glutamate (R02283, EC 2.6.1.11). Catalysed by acetylornithine/N-succinyldiaminopimelate aminotransferase: ATDW_03430.
5) N-Acetylornithine <=> L-Ornithine. N-Acetylornithine + L-Glutamate <=> L-Ornithine + N-Acetyl-L-glutamate (R02282, EC 2.3.1.35). Catalysed by glutamate N-acetyltransferase / amino-acid N-acetyltransferase: argJ.

Arginine biosynthesis, ornithine => arginine (module M00844, complete in this genome)
1) Carbamoyl phosphate + L-Ornithine => L-Citrulline. Carbamoyl phosphate + L-Ornithine <=> Orthophosphate + L-Citrulline (R01398, EC 2.1.3.3). Catalysed by ornithine carbamoyltransferase: argF (ATDW_03420).
2) L-Citrulline + L-Aspartate => N-(L-Arginino)succinate. ATP + L-Citrulline + L-Aspartate <=> AMP + Diphosphate + N-(L-Arginino)succinate (R01954, EC 6.3.4.5). Catalysed by argininosuccinate synthase: ATDW_00070.
3) N-(L-Arginino)succinate => L-Arginine + Fumarate. N-(L-Arginino)succinate <=> Fumarate + L-Arginine (R01086, EC 4.3.2.1). Catalysed by argininosuccinate lyase: argH (ATDW_03590).

Further reactions
  L-Glutamine => Carbamoyl phosphate. 2 ATP + L-Glutamine + HCO3- + H2O <=> 2 ADP + Orthophosphate + L-Glutamate + Carbamoyl phosphate (R00575, EC 6.3.5.5). Catalysed by carbamoyl-phosphate synthase large subunit: carB (ATDW_17490); carbamoyl-phosphate synthase small subunit: carA (ATDW_17460).
  L-Glutamate <=> Ammonia. L-Glutamate + NAD+ + H2O <=> 2-Oxoglutarate + Ammonia + NADH + H+ (R00243, EC 1.4.1.2). Catalysed by glutamate dehydrogenase: ATDW_00840.
  L-Glutamine => Ammonia. L-Glutamine + H2O <=> L-Glutamate + Ammonia (R00256, EC 3.5.1.2, 6.3.5.5). Catalysed by glutaminase: ATDW_07900; carbamoyl-phosphate synthase large subunit: carB; carbamoyl-phosphate synthase small subunit: carA; phosphoribosylformylglycinamidine synthase subunit PurQ / glutaminase: purQ (ATDW_30700).
  Urea-1-carboxylate => CO2. Urea-1-carboxylate + H2O <=> 2 CO2 + 2 Ammonia (R00005, EC 3.5.1.54). Catalysed by allophanate hydrolase: atzF (ATDW_21520).
  2-Oxoglutarate => L-Glutamate. L-Aspartate + 2-Oxoglutarate <=> Oxaloacetate + L-Glutamate (R00355, EC 2.6.1.1). Catalysed by aspartate aminotransferase: ATDW_06710.

Modules complete in this genome
  Ornithine biosynthesis, glutamate => ornithine (M00028)
  Arginine biosynthesis, ornithine => arginine (M00844)
